CITRIC ACID CYCLE in an organism or community that the file does not name
Subsystem of reduced_model_ZeLa_P2_Bio145 (LewisLabUCSD/iCHO3K), a genome-scale metabolic model of an organism or community that the file does not name. It holds 26 reactions and 31 genes.

1. Aconitase (half-reaction A, Citrate hydro-lyase) (ACONTa), EC 4.2.1.3
   citrate <-> h2o + cis-aconitate  (cytosol)
   Genes: Aco1

2. Aconitase (half-reaction B, Isocitrate hydro-lyase) (ACONTb), EC 4.2.1.3
   isocitrate <-> h2o + cis-aconitate  (cytosol)
   Genes: Aco1

3. ATP-Citrate lyase (ACITL), EC 2.3.3.8, 4.1.3.6
   atp c10h12n5o13p3 + CoA + citrate -> oxaloacetate + phosphate + acetyl-coa + adp c10h12n5o10p2  (cytosol)
   Genes: Acly

4. malate dehydrogenase (MDH), EC 1.1.1.299, 1.1.1.37
   NAD+ + (s)-malate(2-) <-> H+ + NADH + oxaloacetate  (cytosol)
   Genes: Mdh1b or Mdh1

5. aconitase (ACONT), EC 4.2.1.3
   citrate <-> isocitrate  (cytosol)
   Genes: Aco1

6. isocitrate dehydrogenase (NADP) (ICDHyr), EC 1.1.1.42
   NADP+ + isocitrate <-> H+ + NADPH + oxalatosuccinate(3-)  (cytosol)
   Genes: Idh1 or LOC100761102

7. oxalosuccinate carboxy-lyase (r0082), EC 1.1.1.42
   H+ + oxalatosuccinate(3-) <-> 2-oxoglutarate + co2  (cytosol)
   Genes: Idh1 or LOC100761102

8. isocitrate dehydrogenase (NADP) (ICDHy)
   NADP+ + isocitrate -> 2-oxoglutarate + co2 + NADPH  (cytosol)
   Genes: Idh1 or LOC100761102

9. Citrate Lyase (CITL), EC 4.1.3.6
   citrate -> oxaloacetate + acetate  (cytosol)

10. fumarase (FUM), EC 4.2.1.2
   fumarate + h2o <-> (s)-malate(2-)  (cytosol)
   Genes: Fh

11. Isocitrate dehydrogenase (NADP+) (ICDHyp), EC 1.1.1.42
   isocitrate + NADP+ -> 2-oxoglutarate + co2 + NADPH  (peroxisome)
   Genes: Idh1 or LOC100761102

12. malate dehydrogenase, peroxisomal (MDHx)
   (s)-malate(2-) + NAD+ <-> oxaloacetate + H+ + NADH  (peroxisome)
   Genes: Mdh1b or Mdh1

13. Succinate:Ubiquinone Oxidoreductase (r0509)
   succinate + ubiquinone-10 -> ubiquinol-10 + fumarate  (mitochondrion)
   Genes: Sdha and Sdhb and Sdhc and Sdhd

14. fumarase, mitochondrial (FUMm), EC 4.2.1.2
   h2o + fumarate <-> (s)-malate(2-)  (mitochondrion)
   Genes: Fh

15. malate dehydrogenase, mitochondrial (MDHm), EC 1.1.1.299, 1.1.1.37
   NAD+ + (s)-malate(2-) <-> H+ + oxaloacetate + NADH  (mitochondrion)
   Genes: Mdh2

16. citrate synthase (CSm), EC 2.3.3.1, 2.3.3.16, 2.3.3.3
   h2o + acetyl-coa + oxaloacetate -> CoA + H+ + citrate  (mitochondrion)
   Genes: Cs

17. Aconitase (half-reaction A, Citrate hydro-lyase) (ACONTam)
   citrate <-> h2o + cis-aconitate  (mitochondrion)
   Genes: Aco2

18. Aconitase (half-reaction B, Isocitrate hydro-lyase) (ACONTbm)
   isocitrate <-> h2o + cis-aconitate  (mitochondrion)
   Genes: Aco2

19. Aconitate hydratase (ACONTm), EC 4.2.1.3
   citrate <-> isocitrate  (mitochondrion)
   Genes: Aco2

20. Isocitrate dehydrogenase (NAD+) (ICDHxm), EC 1.1.1.286, 1.1.1.41
   NAD+ + isocitrate -> 2-oxoglutarate + NADH + co2  (mitochondrion)
   Genes: (Idh3a and Idh3b and Idh3g) or LOC100772968

21. 2-oxoglutarate dehydrogenase (AKGDm), EC 1.2.1.52, 1.2.4.2, 1.8.1.4
   CoA + 2-oxoglutarate + NAD+ -> NADH + co2 + succinyl-coa  (mitochondrion)
   Genes: (Dld or LOC113833384) and Dlst and (Ogdh or Ogdhl)

22. Succinate--CoA ligase (GDP-forming) (SUCOAS1m), EC 6.2.1.4
   CoA + succinate + gtp c10h12n5o14p3 <-> phosphate + succinyl-coa + gdp c10h12n5o11p2  (mitochondrion)
   Genes: Suclg1 and Suclg2

23. Succinate--CoA ligase (ADP-forming) (SUCOASm), EC 6.2.1.5
   CoA + succinate + atp c10h12n5o13p3 <-> adp c10h12n5o10p2 + phosphate + succinyl-coa  (mitochondrion)
   Genes: Suclg1 and Sucla2

24. Isocitrate dehydrogenase (NADP+) (ICDHyrm)
   NADP+ + isocitrate <-> 2-oxoglutarate + co2 + NADPH  (mitochondrion)
   Genes: Idh2 or LOC100764431

25. L-Alanine:2-oxoglutarate aminotransferase Glutamate metabolism / Alanine and aspartate metabolism EC:2.6.1.2 (r0081)
   l-alanine + 2-oxoglutarate <-> pyruvate + l-glutamate(1-)  (mitochondrion)
   Genes: Gpt2

26. succinate dehydrogenase (SUCD1m), EC 1.3.5.1
   succinate + FAD <-> FADH2 + fumarate  (mitochondrion)
   Genes: Sdha and Sdhd and Sdhc and Sdhb and Sdhaf2 and Sdhaf1